Prevotella copri CB7 DSM 18205 (petemeng/metagenomics-best-practices): Pentose and glucuronate interconversions
Organism: Segatella copri DSM 18205
4 reactions and 12 genes.
The model file names no subsystems; reactions are grouped by the subsystem or pathway that their identifiers have in BiGG, VMH, KEGG or MetaCyc, so a group may be only a fragment of its pathway.

1. L-arabinitol:NADP oxidoreductase, EC 1.1.1.21
   L-arabinitol + NADP+ ⇌ L-arabinose + H+ + NADPH  (cytosol)
   Genes: 537011.5.peg.2006 or 537011.5.peg.2968

2. L-ribulose-5-phosphate 3-epimerase, EC 5.1.3.22, 5.-.-.-
   L-Ribulose 5-phosphate ⇌ L-Xylulose 5-phosphate  (cytosol)
   Genes: 537011.5.peg.2756 or 537011.5.peg.392

3. Rhamnulokinase, EC 2.7.1.5
   ATP + L-xylulose ⇌ ADP + H+ + L-Xylulose 1-phosphate  (cytosol)
   Genes: 537011.5.peg.4448 or 537011.5.peg.667

4. UDPglucoseNAD+ oxidoreductase, EC 1.1.1.22
   H2O + 2 NAD+ + UDPglucose ⇌ 3 H+ + 2 NADH + UDP-D-glucuronate  (cytosol)
   Genes: 537011.5.peg.1050 or (537011.5.peg.1227 and 537011.5.peg.4737) or 537011.5.peg.1274 or 537011.5.peg.3357 or 537011.5.peg.3652